One subsystem of Path2Models BMID000000140768, a genome-scale metabolic model of Streptomyces griseus subsp. griseus (strain JCM 4626 / NBRC 13350): 4 reactions and 4 genes.
The model assigns no subsystems; reactions are grouped by the KEGG pathway of their KEGG reaction, so a group may be only a fragment of its pathway. Arrows are two-way because the pipeline did not curate directions.

1. 17alpha-Hydroxypregnenolone:NAD+ 3-oxidoreductase, EC 1.1.1.145, 5.3.3.1
   H(+) + NADH(2-) + 17alpha-hydroxyprogesterone ⇌ 17alpha-hydroxypregnenolone + NAD(+)  (intracellular)
   Genes: SGR_6072
   KEGG R03327

2. 3beta-Hydroxyandrost-5-en-17-one:NAD+ 3-oxidoreductase/delta5-delta-4 isomerase, EC 1.1.1.145, 5.3.3.1
   H(+) + NADH(2-) + androstenedione ⇌ dehydroepiandrosterone + NAD(+)  (intracellular)
   Genes: SGR_6072
   KEGG R01837

3. Pregnenolone:NAD+ 3-oxidoreductase, EC 1.1.1.145, 1.1.1.51, 5.3.3.1
   H(+) + NADH(2-) + progesterone ⇌ pregnenolone + NAD(+)  (intracellular)
   Genes: SGR_6072
   KEGG R02216

4. Pregnanediol:NAD+ oxidoreductase, EC 1.1.1.53
   H(+) + NADH(2-) + 3beta-hydroxy-5beta-pregnan-20-one ⇌ Pregnanediol + NAD(+)  (intracellular)
   Genes: SGR_4223 or SGR_48t or SGR_7091t
   KEGG R04847

Subsystem: Steroid hormone biosynthesis